# Nitrotoluene degradation - Klebsiella pneumoniae JM45
KEGG pathway kpj00633
Organism: Klebsiella pneumoniae JM45 (Prokaryotes > Bacteria > Enterobacteria > Klebsiella)
The steps and any description are KEGG's general ones. This genome's genes are matched to them by orthology.
Class: Metabolism > Xenobiotics biodegradation and metabolism

Reactions:
Trinitrotoluene => 4-Hydroxylamino-2,6-dinitrotoluene. Trinitrotoluene + 2 NADPH + 2 H+ <=> 4-Hydroxylamino-2,6-dinitrotoluene + 2 NADP+ + H2O (R08014, EC 1.-.-.-). Catalysed by nitroreductase / dihydropteridine reductase: N559_3774; N-ethylmaleimide reductase: N559_2297.
Trinitrotoluene => 4-Hydroxylamino-2,6-dinitrotoluene. Trinitrotoluene + 2 NADH + 2 H+ <=> 4-Hydroxylamino-2,6-dinitrotoluene + 2 NAD+ + H2O (R08017, EC 1.-.-.-). Catalysed by nitroreductase / dihydropteridine reductase: N559_3774; N-ethylmaleimide reductase: N559_2297.
Trinitrotoluene => 2-Hydroxylamino-4,6-dinitrotoluene. Trinitrotoluene + 2 NADH + 2 H+ <=> 2-Hydroxylamino-4,6-dinitrotoluene + 2 NAD+ + H2O (R08042, EC 1.-.-.-). Catalysed by nitroreductase / dihydropteridine reductase: N559_3774; N-ethylmaleimide reductase: N559_2297.
